Pantothenate and CoA biosynthesis in Lactobacillus buchneri (strain NRRL B-30929)
Subsystem of Path2Models BMID000000141362, a genome-scale metabolic model of Lactobacillus buchneri (strain NRRL B-30929). It holds 19 reactions and 23 genes.
The model assigns no subsystems; reactions are grouped by the KEGG pathway of their KEGG reaction, so a group may be only a fragment of its pathway. Arrows are two-way because the pipeline did not curate directions.

1. pyruvate:pyruvate acetaldehydetransferase (decarboxylating) (MNXR392_i), EC 2.2.1.6, 4.1.3.18
   H(+) + 2 pyruvate ⇌ CO(2) + 2-acetyllactate  (intracellular)
   Genes: Lbuc_0072 or MetaCyc_GJNY_73_MONOMER

2. 2,3-Dihydroxy-3-methylbutanoate:NADP+ oxidoreductase (isomerizing) (MNXR3145_i), EC 1.1.1.86
   H(+) + 2-acetyllactate + NADPH ⇌ NADP(+) + 2,3-dihydroxy-3-methylbutanoate  (intracellular)

3. 2,3-Dihydroxy-3-methylbutanoate hydro-lyase (MNXR1535_i), EC 4.2.1.9
   2,3-dihydroxy-3-methylbutanoate ⇌ H2O + 3-methyl-2-oxobutanoate  (intracellular)

4. L-Valine:2-oxoglutarate aminotransferase (MNXR32586_i), EC 2.6.1.42, 2.6.1.6
   3-methyl-2-oxobutanoate + L-glutamate ⇌ L-valine zwitterion + 2-oxoglutarate  (intracellular)
   Genes: Lbuc_0707 or Lbuc_0708 or MetaCyc_GJNY_734_MONOMER or MetaCyc_GJNY_735_MONOMER

5. 5,10-Methylenetetrahydrofolate:3-methyl-2-oxobutanoate hydroxymethyltransferase (MNXR3626_i), EC 2.1.2.11
   (6R)-5,10-methylenetetrahydrofolate + H2O + 3-methyl-2-oxobutanoate ⇌ (6S)-5,6,7,8-tetrahydrofolate + 2-dehydropantoate  (intracellular)

6. (R)-Pantoate:NADP+ 2-oxidoreductase (MNXR1788_i), EC 1.1.1.169
   H(+) + NADPH + 2-dehydropantoate ⇌ NADP(+) + (R)-pantoate  (intracellular)
   Genes: Lbuc_0181 or Lbuc_2058 or Lbuc_2298 or MetaCyc_GJNY_184_MONOMER or MetaCyc_GJNY_2135_MONOMER or MetaCyc_GJNY_2378_MONOMER

7. (R)-Pantoate:beta-alanine ligase (AMP-forming) (MNXR4088_i), EC 6.3.2.1
   H(+) + diphosphate(3-) + AMP + (R)-pantothenate ⇌ beta-alanine zwitterion + ATP + (R)-pantoate  (intracellular)

8. L-aspartate 1-carboxy-lyase (beta-alanine-forming) (MNXR855_i), EC 4.1.1.11, 4.1.1.15
   H(+) + L-aspartate(1-) ⇌ CO(2) + beta-alanine zwitterion  (intracellular)
   Genes: Lbuc_0100

9. N-[(R)-4'-Phosphopantothenoyl]-L-cysteine carboxy-lyase (MNXR4382_i), EC 4.1.1.36
   H(+) + N-[(R)-4-phosphonatopantothenoyl]-L-cysteinate ⇌ CO(2) + D-pantetheine 4'-phosphate  (intracellular)
   Genes: Lbuc_1138

10. ATP:pantothenate 4'-phosphotransferase (MNXR5843_i), EC 2.7.1.33, 2.7.1.34
   H(+) + D-pantetheine 4'-phosphate + ADP ⇌ pantetheine + ATP  (intracellular)
   Genes: Lbuc_1812

11. ATP:pantetheine-4'-phosphate adenylyltransferase (MNXR4514_i), EC 2.7.7.3
   H(+) + ATP + D-pantetheine 4'-phosphate ⇌ diphosphate(3-) + 3'-dephospho-CoA(2-)  (intracellular)
   Genes: Lbuc_0746 or MetaCyc_GJNY_773_MONOMER

12. ATP:dephospho-CoA 3'-phosphotransferase (MNXR1772_i), EC 2.7.1.24
   H(+) + CoA + ADP ⇌ ATP + 3'-dephospho-CoA(2-)  (intracellular)
   Genes: Lbuc_1215 or MetaCyc_GJNY_1265_MONOMER

13. Dephospho-CoA nucleotidohydrolase (MNXR1773_i), EC 3.6.1.9
   H2O + 3'-dephospho-CoA(2-) ⇌ 2 H(+) + AMP + D-pantetheine 4'-phosphate  (intracellular)
   Genes: Lbuc_0746

14. [Acyl-carrier-protein] 4'-pantetheine-phosphohydrolase (MNXR35616_i), EC 3.1.4.14
   H2O + holo-[acyl-carrier protein] ⇌ apo-[acyl-carrier protein] + D-pantetheine 4'-phosphate  (intracellular)

15. CoA:apo-[acyl-carrier-protein] pantetheinephosphotransferase (MNXR35618_i), EC 2.7.8.-, 2.7.8.7
   CoA + apo-[acyl-carrier protein] ⇌ adenosine 3',5'-bisphosphate + holo-[acyl-carrier protein]  (intracellular)
   Genes: Lbuc_1576 or MetaCyc_GJNY_1639_MONOMER

16. (R)-4'-Phosphopantothenate:L-cysteine ligase (MNXR4401_i), EC 6.3.2.5
   H(+) + diphosphate(3-) + AMP + N-[(R)-4-phosphonatopantothenoyl]-L-cysteinate ⇌ ATP + (R)-4'-phosphopantothenate + L-cysteine zwitterion  (intracellular)
   Genes: Lbuc_1138

17. (R)-4'-Phosphopantothenate:L-cysteine ligase (MNXR4400_i), EC 6.3.2.5
   (R)-4'-phosphopantothenate + L-cysteine zwitterion + CTP(3-) ⇌ H(+) + diphosphate(3-) + CMP + N-[(R)-4-phosphonatopantothenoyl]-L-cysteinate  (intracellular)
   Genes: Lbuc_1138 or MetaCyc_GJNY_1187_MONOMER

18. ATP:pantothenate 4'-phosphotransferase (MNXR15661_i), EC 2.7.1.33
   H(+) + N-[(R)-4-phosphonatopantothenoyl]-L-cysteinate + ADP ⇌ ATP + N-[(R)-pantothenoyl]-L-cysteinate  (intracellular)
   Genes: Lbuc_1812

19. ATP:pantothenate 4'-phosphotransferase (MNXR4362_i), EC 2.7.1.33
   H(+) + (R)-4'-phosphopantothenate + ADP ⇌ ATP + (R)-pantothenate  (intracellular)
   Genes: Lbuc_1812 or MetaCyc_GJNY_1888_MONOMER